Reactions with no subsystem in Neorickettsia helminthoeca str. Oregon (part 2 of 2)
Subsystem of KBase model GCF_000632985.1, a genome-scale metabolic model of Neorickettsia helminthoeca str. Oregon. It holds 182 reactions and 119 genes.

- 13-methyl-3-hydroxy-tetra-decanoyl-ACP -> H2O + 13-methyl-trans-tetra-dec-2-enoyl-ACP in the cytosol. 13-methyl-3-hydroxy-tetra-decanoyl-ACP hydro-lyase (EC 4.2.1.0), no gene assigned.
- NADH + H+ + 13-methyl-trans-tetra-dec-2-enoyl-ACP -> NAD + 13-methyl-tetra-decanoyl-ACP in the cytosol. 13-methyl-trans-tetra-dec-2-enoyl-ACP:NAD+ oxidoreductase (A-specific) (EC 1.3.1.0), encoded by NHE_RS00180.
- Malonyl-acyl-carrierprotein- + 13-methyl-tetra-decanoyl-ACP -> CO2 + ACP + 15-methyl-3-oxo-hexa-decanoyl-ACP in the cytosol. 13-methyl-tetra-decanoyl-ACP:malonyl-[acyl-carrier-protein] C-acyltransferase (decarboxylating) (EC 2.3.1.0), encoded by NHE_RS02680 and NHE_RS01870.
- NADPH + H+ + 15-methyl-3-oxo-hexa-decanoyl-ACP <-> NADP + 15-methyl-3-hydroxy-hexa-decanoyl-ACP in the cytosol. 15-methyl-3-oxo-hexa-decanoyl-ACP:NADP+ oxidoreductase (EC 1.1.1.0), encoded by NHE_RS02800.
- 15-methyl-3-hydroxy-hexa-decanoyl-ACP -> H2O + 15-methyl-trans-hexa-dec-2-enoyl-ACP in the cytosol. 15-methyl-3-hydroxy-hexa-decanoyl-ACP hydro-lyase (EC 4.2.1.0), no gene assigned.
- NADH + H+ + 15-methyl-trans-hexa-dec-2-enoyl-ACP -> NAD + 15-methyl-hexa-decanoyl-ACP in the cytosol. 15-methyl-trans-hexa-dec-2-enoyl-ACP:NAD+ oxidoreductase (A-specific) (EC 1.3.1.0), encoded by NHE_RS00180.
- NADPH + H+ + 4-methyl-3-oxo-pentanoyl-ACP <-> NADP + 4-methyl-3-hydroxy-pentanoyl-ACP in the cytosol. 4-methyl-3-oxo-pentanoyl-ACP:NADP+ oxidoreductase (EC 1.1.1.0), encoded by NHE_RS02800.
- NADPH + H+ + 4-methyl-3-oxo-hexanoyl-ACP <-> NADP + 4-methyl-3-hydroxy-hexanoyl-ACP in the cytosol. 4-methyl-3-oxo-hexanoyl-ACP:NADP+ oxidoreductase (EC 1.1.1.0), encoded by NHE_RS02800.
- 4-methyl-3-hydroxy-hexanoyl-ACP -> H2O + 4-methyl-trans-hex-2-enoyl-ACP in the cytosol. 4-methyl-3-hydroxy-hexanoyl-ACP hydro-lyase (EC 4.2.1.0), no gene assigned.
- NADH + H+ + 4-methyl-trans-hex-2-enoyl-ACP -> NAD + 4-methyl-hexanoyl-ACP in the cytosol. 4-methyl-trans-hex-2-enoyl-ACP:NAD+ oxidoreductase (A-specific) (EC 1.3.1.0), encoded by NHE_RS00180.
- Malonyl-acyl-carrierprotein- + 4-methyl-hexanoyl-ACP -> CO2 + ACP + 6-methyl-3-oxo-octanoyl-ACP in the cytosol. 4-methyl-hexanoyl-ACP:malonyl-[acyl-carrier-protein] C-acyltransferase (decarboxylating) (EC 2.3.1.0), encoded by NHE_RS02680 and NHE_RS01870.
- NADPH + H+ + 6-methyl-3-oxo-octanoyl-ACP <-> NADP + 6-methyl-3-hydroxy-octanoyl-ACP in the cytosol. 6-methyl-3-oxo-octanoyl-ACP:NADP+ oxidoreductase (EC 1.1.1.0), encoded by NHE_RS02800.
- 6-methyl-3-hydroxy-octanoyl-ACP -> H2O + 6-methyl-trans-oct-2-enoyl-ACP in the cytosol. 6-methyl-3-hydroxy-octanoyl-ACP hydro-lyase (EC 4.2.1.0), no gene assigned.
- NADH + H+ + 6-methyl-trans-oct-2-enoyl-ACP -> NAD + 6-methyl-octanoyl-ACP in the cytosol. 6-methyl-trans-oct-2-enoyl-ACP:NAD+ oxidoreductase (A-specific) (EC 1.3.1.0), encoded by NHE_RS00180.
- Malonyl-acyl-carrierprotein- + 6-methyl-octanoyl-ACP -> CO2 + ACP + 8-methyl-3-oxo-decanoyl-ACP in the cytosol. 6-methyl-octanoyl-ACP:malonyl-[acyl-carrier-protein] C-acyltransferase (decarboxylating) (EC 2.3.1.0), encoded by NHE_RS02680 and NHE_RS01870.
- NADPH + H+ + 8-methyl-3-oxo-decanoyl-ACP <-> NADP + 8-methyl-3-hydroxy-decanoyl-ACP in the cytosol. 8-methyl-3-oxo-decanoyl-ACP:NADP+ oxidoreductase (EC 1.1.1.0), encoded by NHE_RS02800.
- 8-methyl-3-hydroxy-decanoyl-ACP -> H2O + 8-methyl-trans-dec-2-enoyl-ACP in the cytosol. 8-methyl-3-hydroxy-decanoyl-ACP hydro-lyase (EC 4.2.1.0), no gene assigned.
- NADH + H+ + 8-methyl-trans-dec-2-enoyl-ACP -> NAD + 8-methyl-decanoyl-ACP in the cytosol. 8-methyl-trans-dec-2-enoyl-ACP:NAD+ oxidoreductase (A-specific) (EC 1.3.1.0), encoded by NHE_RS00180.
- Malonyl-acyl-carrierprotein- + 8-methyl-decanoyl-ACP -> CO2 + ACP + 10-methyl-3-oxo-dodecanoyl-ACP in the cytosol. 8-methyl-decanoyl-ACP:malonyl-[acyl-carrier-protein] C-acyltransferase (decarboxylating) (EC 2.3.1.0), encoded by NHE_RS02680 and NHE_RS01870.
- NADPH + H+ + 10-methyl-3-oxo-dodecanoyl-ACP <-> NADP + 10-methyl-3-hydroxy-dodecanoyl-ACP in the cytosol. 10-methyl-3-oxo-dodecanoyl-ACP:NADP+ oxidoreductase (EC 1.1.1.0), encoded by NHE_RS02800.
- 10-methyl-3-hydroxy-dodecanoyl-ACP -> H2O + 10-methyl-trans-dodec-2-enoyl-ACP in the cytosol. 10-methyl-3-hydroxy-dodecanoyl-ACP hydro-lyase (EC 4.2.1.0), no gene assigned.
- NADH + H+ + 10-methyl-trans-dodec-2-enoyl-ACP -> NAD + 10-methyl-dodecanoyl-ACP in the cytosol. 10-methyl-trans-dodec-2-enoyl-ACP:NAD+ oxidoreductase (A-specific) (EC 1.3.1.0), encoded by NHE_RS00180.
- Malonyl-acyl-carrierprotein- + 10-methyl-dodecanoyl-ACP -> CO2 + ACP + 12-methyl-3-oxo-tetra-decanoyl-ACP in the cytosol. 10-methyl-dodecanoyl-ACP:malonyl-[acyl-carrier-protein] C-acyltransferase (decarboxylating) (EC 2.3.1.0), encoded by NHE_RS02680 and NHE_RS01870.
- NADPH + H+ + 12-methyl-3-oxo-tetra-decanoyl-ACP <-> NADP + 12-methyl-3-hydroxy-tetra-decanoyl-ACP in the cytosol. 12-methyl-3-oxo-tetra-decanoyl-ACP:NADP+ oxidoreductase (EC 1.1.1.0), encoded by NHE_RS02800.
- 12-methyl-3-hydroxy-tetra-decanoyl-ACP -> H2O + 12-methyl-trans-tetra-dec-2-enoyl-ACP in the cytosol. 12-methyl-3-hydroxy-tetra-decanoyl-ACP hydro-lyase (EC 4.2.1.0), no gene assigned.
- NADH + H+ + 12-methyl-trans-tetra-dec-2-enoyl-ACP -> NAD + 12-methyl-tetra-decanoyl-ACP in the cytosol. 12-methyl-trans-tetra-dec-2-enoyl-ACP:NAD+ oxidoreductase (A-specific) (EC 1.3.1.0), encoded by NHE_RS00180.
- Malonyl-acyl-carrierprotein- + 12-methyl-tetra-decanoyl-ACP -> CO2 + ACP + 14-methyl-3-oxo-hexa-decanoyl-ACP in the cytosol. 12-methyl-tetra-decanoyl-ACP:malonyl-[acyl-carrier-protein] C-acyltransferase (decarboxylating) (EC 2.3.1.0), encoded by NHE_RS02680 and NHE_RS01870.
- NADPH + H+ + 14-methyl-3-oxo-hexa-decanoyl-ACP <-> NADP + 14-methyl-3-hydroxy-hexa-decanoyl-ACP in the cytosol. 14-methyl-3-oxo-hexa-decanoyl-ACP:NADP+ oxidoreductase (EC 1.1.1.0), encoded by NHE_RS02800.
- 14-methyl-3-hydroxy-hexa-decanoyl-ACP -> H2O + 14-methyl-trans-hexa-dec-2-enoyl-ACP in the cytosol. 14-methyl-3-hydroxy-hexa-decanoyl-ACP hydro-lyase (EC 4.2.1.0), no gene assigned.
- NADH + H+ + 14-methyl-trans-hexa-dec-2-enoyl-ACP -> NAD + 14-methyl-hexa-decanoyl-ACP in the cytosol. 14-methyl-trans-hexa-dec-2-enoyl-ACP:NAD+ oxidoreductase (A-specific) (EC 1.3.1.0), encoded by NHE_RS00180.
- -> DNA replication in the cytosol. DNA replication, encoded by NHE_RS04105 and NHE_RS02535 and NHE_RS03240 and NHE_RS02035 and NHE_RS01505 and NHE_RS00805 and NHE_RS00645 and NHE_RS03055 and NHE_RS00630 and NHE_RS01590 and NHE_RS02080 and NHE_RS01040 and NHE_RS04120 and NHE_RS00735.
- H2O + gly-asp-L <-> Glycine + L-Aspartate in the cytosol. aminopeptidase (EC 3.4.13.18), encoded by NHE_RS01425 or NHE_RS01970.
- H2O + Gly-Phe <-> Glycine + L-Phenylalanine in the cytosol. Gly-Phe aminopeptidase (EC 3.4.11.2), encoded by NHE_RS01425 or NHE_RS01970.
- H2O + L-alanylglycine <-> Glycine + L-Alanine in the cytosol. aminopeptidase (EC 3.4.13.18), encoded by NHE_RS01425 or NHE_RS01970.
- H2O + Gly-Tyr <-> Glycine + L-Tyrosine in the cytosol. Gly-Try aminopeptidase (EC 3.4.11.2), encoded by NHE_RS01425 or NHE_RS01970.
- H2O + Gly-Gln <-> Glycine + L-Glutamine in the cytosol. aminopeptidase (EC 3.4.13.18), encoded by NHE_RS01425 or NHE_RS01970.
- H2O + Gly-Cys <-> Glycine + L-Cysteine in the cytosol. Gly-Cys aminopeptidase (EC 3.4.11.2), encoded by NHE_RS01425 or NHE_RS01970.
- H2O + gly-glu-L <-> L-Glutamate + Glycine in the cytosol. methionyl aminopeptidase, encoded by NHE_RS01425 or NHE_RS01970.
- ATP + L-Glutamate + 10-Formyltetrahydrofolate -> ADP + Phosphate + H+ + 10-Formyl-THF-L-glutamate in the cytosol. 10-Formyltetrahydrofolate:L-glutamate ligase (ADP-forming) (EC 6.3.2.12, 6.3.2.17), encoded by NHE_RS03030.
- H2O + ala-L-glu-L <-> L-Glutamate + L-Alanine in the cytosol. methionyl aminopeptidase, encoded by NHE_RS01425 or NHE_RS01970.
- 2-Oxoglutarate + 4-Hydroxy-L-glutamate <-> L-Glutamate + 4-Hydroxy-2-oxoglutarate in the cytosol. 4-Hydroxy-L-glutamate:2-oxoglutarate aminotransferase (EC 2.6.1.23), encoded by NHE_RS03235.
- H2O + ala-L-Thr-L <-> L-Alanine + L-Threonine in the cytosol. methionyl aminopeptidase, encoded by NHE_RS01425 or NHE_RS01970.
- H2O + Ala-Gln <-> L-Alanine + L-Glutamine in the cytosol. aminopeptidase (EC 3.4.13.18), encoded by NHE_RS01425 or NHE_RS01970.
- H2O + ala-L-asp-L <-> L-Alanine + L-Aspartate in the cytosol. aminopeptidase (EC 3.4.13.18), encoded by NHE_RS01425 or NHE_RS01970.
- H2O + Ala-His <-> L-Alanine + L-Histidine in the cytosol. aminopeptidase (EC 3.4.13.18), encoded by NHE_RS01425 or NHE_RS01970.
- H2O + H+ + met-L-ala-L <-> L-Alanine + L-Methionine in the cytosol. methionyl aminopeptidase, encoded by NHE_RS01425 or NHE_RS01970.
- H2O + Gly-Met <-> Glycine + L-Methionine in the cytosol. aminopeptidase (EC 3.4.13.18), encoded by NHE_RS01425 or NHE_RS01970.
- H2O + Gly-Leu <-> Glycine + L-Leucine in the cytosol. Gly-Leu aminopeptidase (EC 3.4.11.2), encoded by NHE_RS01425 or NHE_RS01970.
- H2O + gly-asn-L <-> Glycine + L-Asparagine in the cytosol. methionyl aminopeptidase, encoded by NHE_RS01425 or NHE_RS01970.
- NADH + Acetate + Glycine + 2 H+ -> H2O + NAD + L-Threonine in the cytosol. Threonine dehydrogenase, no gene assigned.
- L-Glutamine + Chorismate -> Pyruvate + L-Glutamate + H+ + ABEE in the cytosol. para-aminobenzoate synthetase component II, no gene assigned.
- Pyruvate + 2-Hydroxyethyl-ThPP -> TPP + ALCTT in the cytosol. 2-Acetolactate pyruvate-lyase (carboxylating) (EC 2.2.1.6), no gene assigned.
- NAD + TTP <-> NADP + H+ + dTDP in the cytosol. NAD kinase (dTTP) (EC 2.7.1.23), encoded by NHE_RS01290.
- H2O + gly-pro-L -> Glycine + L-Proline in the cytosol. methionyl aminopeptidase, encoded by NHE_RS01425 or NHE_RS01970.
- ATP + H2CO3 + AIR -> ADP + Phosphate + H+ + 5'-Phosphoribosyl-4-carboxy-5-aminoimidazole in the cytosol. NCAIR synthetase and NCAIR mutase, encoded by NHE_RS00930 and NHE_RS04150.
- NADH + H+ + 14-methyl-trans-pentadec-2-enoyl-ACP -> NAD + 14-methyl-pentadecanoyl-ACP in the cytosol. 14-methyl-trans-pentadec-2-enoyl-ACP:NAD+ oxidoreductase (A-specific) (EC 1.3.1.0), encoded by NHE_RS00180.
- Acetyl-CoA + Carboxybiotin-carboxyl-carrier protein -> Malonyl-CoA + Holo-[carboxylase] in the cytosol. Acetyl-CoA:carbon-dioxide ligase (ADP-forming) (EC 6.4.1.2), encoded by NHE_RS03390.
- NADH + H+ + 10-methyl-trans-undec-2-enoyl-ACP -> NAD + 10-methyl-undecanoyl-ACP in the cytosol. 10-methyl-trans-undec-2-enoyl-ACP:NAD+ oxidoreductase (A-specific) (EC 1.3.1.0), encoded by NHE_RS00180.
- Malonyl-acyl-carrierprotein- + 10-methyl-undecanoyl-ACP -> CO2 + ACP + 12-methyl-3-oxo-tridecanoyl-ACP in the cytosol. 10-methyl-undecanoyl-ACP:malonyl-[acyl-carrier-protein] C-acyltransferase (decarboxylating) (EC 2.3.1.0), encoded by NHE_RS02680 and NHE_RS01870.
- NADPH + H+ + 12-methyl-3-oxo-tridecanoyl-ACP <-> NADP + 12-methyl-3-hydroxy-tridecanoyl-ACP in the cytosol. 12-methyl-3-oxo-tridecanoyl-ACP:NADP+ oxidoreductase (EC 1.1.1.0), encoded by NHE_RS02800.
- NADH + H+ + 6-methyl-trans-hept-2-enoyl-ACP -> NAD + 6-methyl-heptanoyl-ACP in the cytosol. 6-methyl-trans-hept-2-enoyl-ACP:NAD+ oxidoreductase (A-specific) (EC 1.3.1.0), encoded by NHE_RS00180.
- Malonyl-acyl-carrierprotein- + 6-methyl-heptanoyl-ACP -> CO2 + ACP + 8-methyl-3-oxo-nonanoyl-ACP in the cytosol. 6-methyl-heptanoyl-ACP:malonyl-[acyl-carrier-protein] C-acyltransferase (decarboxylating) (EC 2.3.1.0), encoded by NHE_RS02680 and NHE_RS01870.
- NADPH + H+ + 8-methyl-3-oxo-nonanoyl-ACP <-> NADP + 8-methyl-3-hydroxy-nonanoyl-ACP in the cytosol. 8-methyl-3-oxo-nonanoyl-ACP:NADP+ oxidoreductase (EC 1.1.1.0), encoded by NHE_RS02800.
- H+ + dATP + GMP <-> GDP + dADP in the cytosol. guanylate kinase (GMP:dATP), encoded by NHE_RS03075.
- -> RNA transcription in the cytosol. RNA transcription, encoded by NHE_RS01190 and NHE_RS02200 and NHE_RS04225 and NHE_RS01300 and NHE_RS02850 and NHE_RS03915 and NHE_RS03820 and NHE_RS02855 and NHE_RS02745.
- O2 + 4 H+ + 4 Cytochrome c2+ <-> 2 H2O + 4 Cytochrome c3+ in the cytosol. Ferrocytochrome-c:oxygen oxidoreductase (EC 1.7.2.1, 1.9.3.1), encoded by NHE_RS02625 or NHE_RS02630 or NHE_RS02845.
- H2O + Ala-Leu -> L-Alanine + L-Leucine in the cytosol. aminopeptidase (EC 3.4.13.18), encoded by NHE_RS01425 or NHE_RS01970.
- O2 + 2-Octaprenyl-6-methoxyphenol -> H2O + 2-Octaprenyl-6-methoxy-1,4-benzoquinone in the cytosol. 2-octaprenyl-6-methoxyphenol hydroxylase, encoded by NHE_RS01605.
- -> Protein biosynthesis in the cytosol. Protein biosynthesis, encoded by NHE_RS00470 and NHE_RS00385 and NHE_RS01025 and NHE_RS01390 and NHE_RS01080 and NHE_RS03825 and NHE_RS02425 and NHE_RS01345 and NHE_RS00840 and NHE_RS01095 and NHE_RS01110 and NHE_RS01185 and NHE_RS01090 and NHE_RS00280 and NHE_RS01215 and NHE_RS01195 and NHE_RS03575 and NHE_RS02910 and NHE_RS01125 and NHE_RS00845 and NHE_RS01030 and NHE_RS03225 and NHE_RS01155 and NHE_RS00850 and NHE_RS02560 and NHE_RS02870 and NHE_RS03975 and NHE_RS01150 and NHE_RS00270 and NHE_RS01145 and NHE_RS03805 and NHE_RS01120 and NHE_RS01070 and NHE_RS01160 and NHE_RS03580 and NHE_RS01075 and NHE_RS03315 and NHE_RS01180 and NHE_RS03125 and NHE_RS00585 and NHE_RS01465 and NHE_RS02860 and NHE_RS03370 and NHE_RS02110 and NHE_RS00370 and NHE_RS03230 and NHE_RS03815 and NHE_RS01105 and NHE_RS00210 and NHE_RS02280 and NHE_RS01980 and NHE_RS02490 and NHE_RS03550 and NHE_RS00835 and NHE_RS01135 and NHE_RS01765 and NHE_RS01140 and NHE_RS00275 and NHE_RS00260 and NHE_RS01100 and NHE_RS03830 and NHE_RS01165 and NHE_RS01130 and NHE_RS02690 and NHE_RS02905 and NHE_RS02865.
- hexadecanoyl-acp + Malonyl-acyl-carrierprotein- -> CO2 + ACP + 3-Oxooctodecanoyl-ACP in the cytosol. 3-Oxooctodecanoyl-ACP:malonyl-[acyl-carrier-protein] C-acyltransferase (decarboxylating) (EC 2.3.1.0), encoded by NHE_RS02680 and NHE_RS01870.
- NADPH + H+ + 3-Oxooctodecanoyl-ACP <-> NADP + 3-Hydroxyoctodecanoyl-ACP in the cytosol. 3-Hydroxyoctodecanoyl-ACP:NADP+ oxidoreductase (EC 1.1.1.0), encoded by NHE_RS02800.
- H2O + 5-Hydroxyisourate -> CO2 + H+ + (R)-Allantoin in the cytosol. rxn04132, no gene assigned.
- NADH + H+ + 4-methyl-trans-pent-2-enoyl-ACP -> NAD + 4-methyl-pentanoyl-ACP in the cytosol. 4-methyl-trans-pent-2-enoyl-ACP:NAD+ oxidoreductase (A-specific) (EC 1.3.1.0), encoded by NHE_RS00180.
- Malonyl-acyl-carrierprotein- + 4-methyl-pentanoyl-ACP -> CO2 + ACP + 6-methyl-3-oxo-heptanoyl-ACP in the cytosol. 4-methyl-pentanoyl-ACP:malonyl-[acyl-carrier-protein] C-acyltransferase (decarboxylating) (EC 2.3.1.0), encoded by NHE_RS02680 and NHE_RS01870.
- NADPH + H+ + 6-methyl-3-oxo-heptanoyl-ACP <-> NADP + 6-methyl-3-hydroxy-heptanoyl-ACP in the cytosol. 6-methyl-3-oxo-heptanoyl-ACP:NADP+ oxidoreductase (EC 1.1.1.0), encoded by NHE_RS02800.
- NADH + H+ + 12-methyl-trans-tridec-2-enoyl-ACP -> NAD + 12-methyl-tridecanoyl-ACP in the cytosol. 12-methyl-trans-tridec-2-enoyl-ACP:NAD+ oxidoreductase (A-specific) (EC 1.3.1.0), encoded by NHE_RS00180.
- Malonyl-acyl-carrierprotein- + 12-methyl-tridecanoyl-ACP -> CO2 + ACP + 14-methyl-3-oxo-pentadecanoyl-ACP in the cytosol. 12-methyl-tridecanoyl-ACP:malonyl-[acyl-carrier-protein] C-acyltransferase (decarboxylating) (EC 2.3.1.0), encoded by NHE_RS02680 and NHE_RS01870.
- NADPH + H+ + 14-methyl-3-oxo-pentadecanoyl-ACP <-> NADP + 14-methyl-3-hydroxy-pentadecanoyl-ACP in the cytosol. 14-methyl-3-oxo-pentadecanoyl-ACP:NADP+ oxidoreductase (EC 1.1.1.0), encoded by NHE_RS02800.
- H+ + Glycerol-3-phosphate + Palmitoyl-CoA -> CoA + 1-hexadecanoyl-sn-glycerol 3-phosphate in the cytosol. glycerol-3-phosphate: acyl-coa acyltransferase (16:0) (EC 2.3.1.15), encoded by NHE_RS02685 and NHE_RS03135.
- Palmitoyl-CoA + 1-hexadecanoyl-sn-glycerol 3-phosphate -> CoA + 1,2-dihexadecanoyl-sn-glycerol 3-phosphate in the cytosol. palmitoyl-1-acylglycerol-3-phosphate O-acyltransferase (EC 2.3.1.51), encoded by NHE_RS01700.
- NAD + Dihydrolipoamide <-> NADH + H+ + Lipoamide in the cytosol. Dihydrolipoamide:NAD+ oxidoreductase (EC 1.8.1.4), encoded by NHE_RS01915 or NHE_RS02820.
- NADH + H+ + 8-methyl-trans-non-2-enoyl-ACP -> NAD + 8-methyl-nonanoyl-ACP in the cytosol. 8-methyl-trans-non-2-enoyl-ACP:NAD+ oxidoreductase (A-specific) (EC 1.3.1.0), encoded by NHE_RS00180.
- Malonyl-acyl-carrierprotein- + 8-methyl-nonanoyl-ACP -> CO2 + ACP + 10-methyl-3-oxo-undecanoyl-ACP in the cytosol. 8-methyl-nonanoyl-ACP:malonyl-[acyl-carrier-protein] C-acyltransferase (decarboxylating) (EC 2.3.1.0), encoded by NHE_RS02680 and NHE_RS01870.
- NADPH + H+ + 10-methyl-3-oxo-undecanoyl-ACP <-> NADP + 10-methyl-3-hydroxy-undecanoyl-ACP in the cytosol. 10-methyl-3-oxo-undecanoyl-ACP:NADP+ oxidoreductase (EC 1.1.1.0), encoded by NHE_RS02800.
- H2O + 5-Hydroxyisourate -> CO2 + H+ + Allantoin in the cytosol. rxn04133, no gene assigned.
- H2O2 + trdrd -> 2 H2O + trdox in the cytosol. hydrogen peroxide reductase (thioredoxin) (EC 1.11.1.-), encoded by NHE_RS03810.
- NADH + H+ + trans-Octodec-2-enoyl-ACP -> NAD + Octodecanoyl-ACP in the cytosol. trans-Octodec-2-enoyl-ACP:NAD+ oxidoreductase (A-specific) (EC 1.3.1.0), encoded by NHE_RS00180.
- 2 H2O + NADP + H+ + 2 Citrulline + 2 NO -> NADPH + 3 O2 + 2 L-Arginine in the cytosol. L-Arginine,NADPH:oxygen oxidoreductase (nitric-oxide-forming) (EC 1.14.13.39), no gene assigned.
- NADH + NH3 + H+ + Hydroxypyruvate -> H2O + NAD + L-Serine in the cytosol. L-serine:NAD+ oxidoreductase (deaminating) (EC 1.4.1.7), no gene assigned.
- D-glucose-6-phosphate -> D-fructose-6-phosphate in the cytosol. D-glucose-6-phosphate aldose-ketose-isomerase (EC 5.3.1.9), no gene assigned.
- 2 Phosphatidylglycerol dioctadecanoyl -> Glycerol + Stearoylcardiolipin (B. subtilis) in the cytosol. stearoyl-cardiolipin synthase, no gene assigned.
- H2O + Adenosine 3-5-bisphosphate -> Phosphate + AMP in the cytosol. Adenosine 3',5'-bisphosphate 3'-phosphohydrolase (EC 3.1.3.7), no gene assigned.
- 2-Oxobutyrate + 2-Hydroxyethyl-ThPP -> TPP + 2-Aceto-2-hydroxybutanoate in the cytosol. (S)-2-Aceto-2-hydroxybutanoate pyruvate-lyase (carboxylating) (EC 2.2.1.6), no gene assigned.
- NAD + 4-Hydroxy-benzylalcohol -> NADH + H+ + p-Hydroxybenzaldehyde in the cytosol. 4-hydroxy-benzyl-alcohol dehydrogenase, no gene assigned.
- Isopentenyldiphosphate + all-trans-Heptaprenyl diphosphate -> PPi + H+ + Farnesylfarnesylgeraniol in the cytosol. rxn12008 (EC 2.5.1.-), no gene assigned.
- 2-Oxoglutarate + H+ + Isochorismate -> CO2 + Pyruvate + SHCHC in the cytosol. menaquinone biosynthesis protein-related (EC 2.5.1.64, 4.1.1.71, 4.1.3.-), no gene assigned.
- 2 H2O + 2 Tiglyl-CoA -> O2 + 2 2-Methylbutyryl-CoA in the cytosol. (S)-2-methylbutanoyl-CoA:oxygen 2,3-oxidoreductase (EC 1.3.99.2), no gene assigned.
- 2 S-Adenosyl-homocysteine + 2 H+ + Theophylline -> 2 S-Adenosyl-L-methionine + XAN in the cytosol. rxn12060, no gene assigned.
- S-Adenosyl-L-methionine + Putrescine -> CO2 + 5-Methylthioadenosine + Spermidine in the cytosol. Spermidine synthase, no gene assigned.
- H+ + 5-Methylthioadenosine + L-Homoserine -> H2O + S-Adenosyl-L-methionine in the cytosol. S-Adenosyl-L-methionine hydrolase (EC 3.3.1.2), no gene assigned.
- 2 H2O + ATP + 10-Formyltetrahydrofolate -> O2 + ADP + Phosphate + H+ + 5-Methyltetrahydrofolate in the cytosol. 5-formyltetrahydrofolate cyclo-ligase, no gene assigned.